Pathway: Nucleotide metabolism - Thermus antranikianii
KEGG pathway tant01232
Organism: Thermus antranikianii (Prokaryotes > Bacteria > Deinococcota > Thermus)
Genes are placed on KEGG's reference pathway by orthology. The organism may not use every step.
Class: Pathway map

Deoxyribonucleotide biosynthesis, ADP/GDP/CDP/UDP => dATP/dGTP/dCTP/dUTP (module M00053, complete in this genome):
1. ADP => dADP. dADP + Thioredoxin disulfide + H2O <=> Thioredoxin + ADP (R02017, EC 1.17.4.1). Catalysed by ribonucleoside-diphosphate reductase alpha chain: KNN15_00910, KNN15_02335, KNN15_11080; ribonucleoside-diphosphate reductase beta chain: KNN15_11075.
2. dADP <=> dATP. ATP + dADP <=> ADP + dATP (R01137, EC 2.7.4.6). Catalysed by nucleoside-diphosphate kinase: ndk (KNN15_04170).
3. New starting compound: GDP => dGDP. dGDP + Thioredoxin disulfide + H2O <=> GDP + Thioredoxin (R02019, EC 1.17.4.1). Catalysed by ribonucleoside-diphosphate reductase alpha chain: KNN15_00910, KNN15_02335, KNN15_11080; ribonucleoside-diphosphate reductase beta chain: KNN15_11075.
4. dGDP <=> dGTP. ATP + dGDP <=> ADP + dGTP (R01857, EC 2.7.4.6). Catalysed by nucleoside-diphosphate kinase: ndk.
5. New starting compound: CDP => dCDP. dCDP + Thioredoxin disulfide + H2O <=> Thioredoxin + CDP (R02024, EC 1.17.4.1). Catalysed by ribonucleoside-diphosphate reductase alpha chain: KNN15_00910, KNN15_02335, KNN15_11080; ribonucleoside-diphosphate reductase beta chain: KNN15_11075.
6. dCDP <=> dCTP. ATP + dCDP <=> ADP + dCTP (R02326, EC 2.7.4.6). Catalysed by nucleoside-diphosphate kinase: ndk.
7. New starting compound: UDP <=> dUDP. dUDP + Thioredoxin disulfide + H2O <=> Thioredoxin + UDP (R02018, EC 1.17.4.1). Catalysed by ribonucleoside-diphosphate reductase alpha chain: KNN15_00910, KNN15_02335, KNN15_11080; ribonucleoside-diphosphate reductase beta chain: KNN15_11075.
8. dUDP <=> dUTP. ATP + dUDP <=> ADP + dUTP (R02331, EC 2.7.4.6). Catalysed by nucleoside-diphosphate kinase: ndk.

Guanine ribonucleotide biosynthesis, IMP => GDP,GTP (module M00050, complete in this genome):
1. IMP => Xanthosine 5'-phosphate. IMP + NAD+ + H2O <=> Xanthosine 5'-phosphate + NADH + H+ (R01130, EC 1.1.1.205). Catalysed by IMP dehydrogenase: guaB (KNN15_07035).
2. Xanthosine 5'-phosphate => GMP. ATP + Xanthosine 5'-phosphate + Ammonia <=> AMP + Diphosphate + GMP (R01230, EC 6.3.5.2). Catalysed by GMP synthase (glutamine-hydrolysing): guaA (KNN15_01155). Alternatively: ATP + Xanthosine 5'-phosphate + L-Glutamine + H2O <=> AMP + Diphosphate + GMP + L-Glutamate (R01231, EC 6.3.5.2). Catalysed by GMP synthase (glutamine-hydrolysing): guaA.
3. GMP <=> GDP. ATP + GMP <=> ADP + GDP (R00332, EC 2.7.4.8). Catalysed by guanylate kinase: gmk (KNN15_02535).
4. GDP <=> GTP. ATP + GDP <=> ADP + GTP (R00330, EC 2.7.4.6). Catalysed by nucleoside-diphosphate kinase: ndk.

Pyrimidine ribonucleotide biosynthesis, UMP => UDP/UTP,CDP/CTP (module M00052, complete in this genome):
1. UMP <=> UDP. ATP + UMP <=> ADP + UDP (R00158, EC 2.7.4.22). Catalysed by uridylate kinase: pyrH (KNN15_00095).
2. UDP <=> UTP. ATP + UDP <=> ADP + UTP (R00156, EC 2.7.4.6). Catalysed by nucleoside-diphosphate kinase: ndk.
3. UTP => CTP. ATP + UTP + Ammonia <=> ADP + Orthophosphate + CTP (R00571, EC 6.3.4.2). Catalysed by CTP synthase: KNN15_02155. Alternatively: ATP + UTP + L-Glutamine + H2O <=> ADP + Orthophosphate + CTP + L-Glutamate (R00573, EC 6.3.4.2). Catalysed by CTP synthase: KNN15_02155.
4. CTP <=> CDP. ATP + CDP <=> ADP + CTP (R00570, EC 2.7.4.6). Catalysed by nucleoside-diphosphate kinase: ndk.

Adenine ribonucleotide biosynthesis, IMP => ADP,ATP (module M00049, complete in this genome):
1. IMP => N6-(1,2-Dicarboxyethyl)-AMP. GTP + IMP + L-Aspartate <=> GDP + Orthophosphate + N6-(1,2-Dicarboxyethyl)-AMP (R01135, EC 6.3.4.4). Catalysed by adenylosuccinate synthase: KNN15_02875.
2. N6-(1,2-Dicarboxyethyl)-AMP => AMP. N6-(1,2-Dicarboxyethyl)-AMP <=> Fumarate + AMP (R01083, EC 4.3.2.2). Catalysed by adenylosuccinate lyase: KNN15_02455.
3. AMP <=> ADP. ATP + AMP <=> 2 ADP (R00127, EC 2.7.4.3). Catalysed by adenylate kinase: KNN15_02685.
4. ADP <=> ATP. ATP + NDP <=> ADP + Nucleoside triphosphate (R00331, EC 2.7.4.6). Catalysed by nucleoside-diphosphate kinase: ndk.

Pyrimidine deoxyribonucleotide biosynthesis, UDP => dTTP (module M00938, partly present):
1. UDP <=> dUDP. Reaction R02018 (KNN15_00910, KNN15_02335, KNN15_11080, KNN15_11075), as in step 7 of module M00053.
2. dUDP <=> dUTP. Reaction R02331 (ndk), as in step 8 of module M00053.
3. dUTP => dUMP. Reaction R02100. No gene is listed for this step.
4. dUMP => dTMP. 5,10-Methylenetetrahydrofolate + dUMP + NADPH + H+ <=> Tetrahydrofolate + dTMP + NADP+ (R06613, EC 2.1.1.148). Catalysed by thymidylate synthase (FAD): thyX (KNN15_00535).
5. dTMP => dTDP. ATP + dTMP <=> ADP + dTDP (R02094, EC 2.7.4.9). Catalysed by dTMP kinase: tmk (KNN15_02270).
6. dTDP <=> dTTP. ATP + dTDP <=> ADP + dTTP (R02093, EC 2.7.4.6). Catalysed by nucleoside-diphosphate kinase: ndk.

Adenine ribonucleotide degradation, AMP => Urate (module M00958, partly present):
1. AMP => IMP. Reaction R00181. No gene is listed for this step.
2. IMP => Inosine. IMP + H2O <=> Inosine + Orthophosphate (R01126, EC 3.1.3.5). Catalysed by 5'/3'-nucleotidase: surE (KNN15_04300), surE (KNN15_08260); 5'-nucleotidase / UDP-sugar diphosphatase: KNN15_07185.
3. From the substrate of step 1: AMP => Adenosine. AMP + H2O <=> Adenosine + Orthophosphate (R00183, EC 3.1.3.5). Catalysed by 5'/3'-nucleotidase: surE; 5'-nucleotidase / UDP-sugar diphosphatase: KNN15_07185.
4. Adenosine => Inosine. Adenosine + H2O <=> Inosine + Ammonia (R01560, EC 3.5.4.4). Catalysed by purine-nucleoside/S-methyl-5'-thioadenosine phosphorylase / adenosine deaminase: pgeF (KNN15_04925).
5. Inosine <=> Hypoxanthine. Inosine + Orthophosphate <=> Hypoxanthine + alpha-D-Ribose 1-phosphate (R01863, EC 2.4.2.1). Catalysed by purine-nucleoside phosphorylase: KNN15_08910; purine-nucleoside phosphorylase: KNN15_07370; purine-nucleoside/S-methyl-5'-thioadenosine phosphorylase / adenosine deaminase: pgeF.
6. Hypoxanthine => Xanthine. Reaction R01768 or R01769. No gene is listed for this step.
7. Xanthine => Urate. Reaction R02103 or R02107. No gene is listed for this step.

Guanine ribonucleotide degradation, GMP => Urate (module M00959, partly present):
1. GMP => Guanosine. GMP + H2O <=> Guanosine + Orthophosphate (R01227, EC 3.1.3.5). Catalysed by 5'/3'-nucleotidase: surE; 5'-nucleotidase / UDP-sugar diphosphatase: KNN15_07185.
2. Guanosine <=> Guanine. Guanosine + Orthophosphate <=> Guanine + alpha-D-Ribose 1-phosphate (R02147, EC 2.4.2.1). Catalysed by purine-nucleoside phosphorylase: KNN15_08910; purine-nucleoside phosphorylase: KNN15_07370; purine-nucleoside/S-methyl-5'-thioadenosine phosphorylase / adenosine deaminase: pgeF.
3. Guanine => Xanthine. Reaction R01676. No gene is listed for this step.
4. Xanthine => Urate. Reaction R02103 or R02107. No gene is listed for this step.

Further reactions:
Adenine <=> AMP. AMP + Diphosphate <=> Adenine + 5-Phospho-alpha-D-ribose 1-diphosphate (R00190, EC 2.4.2.7). Catalysed by adenine phosphoribosyltransferase: KNN15_02305, KNN15_02310.
Hypoxanthine => IMP. IMP + Diphosphate <=> Hypoxanthine + 5-Phospho-alpha-D-ribose 1-diphosphate (R01132, EC 2.4.2.8). Catalysed by hypoxanthine phosphoribosyltransferase: hpt (KNN15_02865).
dGTP => Deoxyguanosine. dGTP + H2O <=> Deoxyguanosine + Triphosphate (R01856, EC 3.1.5.1). Catalysed by dGTPase: KNN15_07510.
dGMP => Deoxyguanosine. dGMP + H2O <=> Deoxyguanosine + Orthophosphate (R01968, EC 3.1.3.5). Catalysed by 5'/3'-nucleotidase: surE; 5'-nucleotidase / UDP-sugar diphosphatase: KNN15_07185.
Deoxyguanosine <=> Guanine. Deoxyguanosine + Orthophosphate <=> Guanine + 2-Deoxy-D-ribose 1-phosphate (R01969, EC 2.4.2.1). Catalysed by purine-nucleoside phosphorylase: KNN15_08910; purine-nucleoside phosphorylase: KNN15_07370.
Guanine => GMP. GMP + Diphosphate <=> Guanine + 5-Phospho-alpha-D-ribose 1-diphosphate (R01229, EC 2.4.2.8). Catalysed by hypoxanthine phosphoribosyltransferase: hpt.
dGMP <=> dGDP. ATP + dGMP <=> ADP + dGDP (R02090, EC 2.7.4.8). Catalysed by guanylate kinase: gmk.
Uracil => UMP. UMP + Diphosphate <=> Uracil + 5-Phospho-alpha-D-ribose 1-diphosphate (R00966, EC 2.4.2.9). Catalysed by uracil phosphoribosyltransferase: upp (KNN15_07270); pyrimidine operon attenuation protein / uracil phosphoribosyltransferase: pyrR (KNN15_00730).
UMP => Uridine. UMP + H2O <=> Uridine + Orthophosphate (R00963, EC 3.1.3.5). Catalysed by 5'/3'-nucleotidase: surE; 5'-nucleotidase / UDP-sugar diphosphatase: KNN15_07185.
CMP => Cytidine. CMP + H2O <=> Cytidine + Orthophosphate (R00511, EC 3.1.3.5). Catalysed by 5'/3'-nucleotidase: surE; 5'-nucleotidase / UDP-sugar diphosphatase: KNN15_07185.
CMP <=> CDP. ATP + CMP <=> ADP + CDP (R00512, EC 2.7.4.25). Catalysed by CMP/dCMP kinase: cmk (KNN15_01655).
Cytidine => Uridine. Cytidine + H2O <=> Uridine + Ammonia (R01878, EC 3.5.4.5). Catalysed by cytidine deaminase: cdd (KNN15_09410).
dUMP => dUDP. ATP + dUMP <=> ADP + dUDP (R02098, EC 2.7.4.9). Catalysed by dTMP kinase: tmk.
dUMP => Deoxyuridine. dUMP + H2O <=> Deoxyuridine + Orthophosphate (R02102, EC 3.1.3.5). Catalysed by 5'/3'-nucleotidase: surE; 5'-nucleotidase / UDP-sugar diphosphatase: KNN15_07185.
Deoxyuridine => dUMP. ATP + Deoxyuridine <=> ADP + dUMP (R02099, EC 2.7.1.21). Catalysed by thymidine kinase: KNN15_11935.
dCMP => Deoxycytidine. dCMP + H2O <=> Deoxycytidine + Orthophosphate (R01664, EC 3.1.3.5). Catalysed by 5'/3'-nucleotidase: surE; 5'-nucleotidase / UDP-sugar diphosphatase: KNN15_07185.
Deoxycytidine => dCMP. ATP + Deoxycytidine <=> ADP + dCMP (R01666, EC 2.7.1.74). Catalysed by deoxyadenosine/deoxycytidine kinase: KNN15_00875.
dCMP <=> dCDP. ATP + dCMP <=> ADP + dCDP (R01665, EC 2.7.4.25). Catalysed by CMP/dCMP kinase: cmk.
Deoxycytidine => Deoxyuridine. Deoxycytidine + H2O <=> Deoxyuridine + Ammonia (R02485, EC 3.5.4.5). Catalysed by cytidine deaminase: cdd.
dCTP => dUTP. dCTP + H2O <=> dUTP + Ammonia (R02325, EC 3.5.4.13). Catalysed by dCTP deaminase: KNN15_07820.
dTMP => Thymidine. dTMP + H2O <=> Thymidine + Orthophosphate (R01569, EC 3.1.3.5). Catalysed by 5'/3'-nucleotidase: surE; 5'-nucleotidase / UDP-sugar diphosphatase: KNN15_07185.
Thymidine => dTMP. ATP + Thymidine <=> ADP + dTMP (R01567, EC 2.7.1.21). Catalysed by thymidine kinase: KNN15_11935.
Thymidine <=> Thymine. Thymidine + Orthophosphate <=> Thymine + 2-Deoxy-D-ribose 1-phosphate (R01570, EC 2.4.2.4). Catalysed by thymidine phosphorylase: KNN15_05835.
dTTP => dTMP. dTTP + H2O <=> dTMP + Diphosphate (R11323, EC 3.6.1.-). Catalysed by nucleoside triphosphate pyrophosphatase: maf (KNN15_12620).
Adenosine <=> Adenine. Adenosine + Orthophosphate <=> Adenine + alpha-D-Ribose 1-phosphate (R01561, EC 2.4.2.1). Catalysed by purine-nucleoside phosphorylase: KNN15_08910; purine-nucleoside phosphorylase: KNN15_07370; purine-nucleoside/S-methyl-5'-thioadenosine phosphorylase / adenosine deaminase: pgeF.
Xanthine => Xanthosine 5'-phosphate. Xanthosine 5'-phosphate + Diphosphate <=> Xanthine + 5-Phospho-alpha-D-ribose 1-diphosphate (R02142, EC 2.4.2.8). Catalysed by hypoxanthine phosphoribosyltransferase: hpt.
Xanthosine 5'-phosphate => Xanthosine. Xanthosine 5'-phosphate + H2O <=> Xanthosine + Orthophosphate (R02719, EC 3.1.3.5). Catalysed by 5'/3'-nucleotidase: surE; 5'-nucleotidase / UDP-sugar diphosphatase: KNN15_07185.
Xanthosine <=> Xanthine. Xanthosine + Orthophosphate <=> Xanthine + alpha-D-Ribose 1-phosphate (R02297, EC 2.4.2.1). Catalysed by purine-nucleoside phosphorylase: KNN15_08910; purine-nucleoside phosphorylase: KNN15_07370.
UTP => UMP. UTP + H2O <=> UMP + Diphosphate (R00662, EC 3.6.1.-). Catalysed by nucleoside triphosphate pyrophosphatase: maf.
CTP => CMP. CTP + H2O <=> CMP + Diphosphate (R00515, EC 3.6.1.-). Catalysed by nucleoside triphosphate pyrophosphatase: maf.
XTP => Xanthosine 5'-phosphate. XTP + H2O <=> Xanthosine 5'-phosphate + Diphosphate (R02720, EC 3.6.1.66). Catalysed by XTP/dITP diphosphohydrolase: KNN15_03240.
dIDP <=> dITP. ATP + dIDP <=> ADP + dITP (R03530, EC 2.7.4.6). Catalysed by nucleoside-diphosphate kinase: ndk.
dITP => 2'-Deoxyinosine 5'-phosphate. dITP + H2O <=> 2'-Deoxyinosine 5'-phosphate + Diphosphate (R03531, EC 3.6.1.66). Catalysed by XTP/dITP diphosphohydrolase: KNN15_03240.
2'-Deoxyinosine 5'-phosphate => Deoxyinosine. 2'-Deoxyinosine 5'-phosphate + H2O <=> Deoxyinosine + Orthophosphate (R12958, EC 3.1.3.5). Catalysed by 5'/3'-nucleotidase: surE; 5'-nucleotidase / UDP-sugar diphosphatase: KNN15_07185.
Deoxyinosine <=> Hypoxanthine. Deoxyinosine + Orthophosphate <=> Hypoxanthine + 2-Deoxy-D-ribose 1-phosphate (R02748, EC 2.4.2.1). Catalysed by purine-nucleoside phosphorylase: KNN15_08910; purine-nucleoside phosphorylase: KNN15_07370.
IDP <=> ITP. ATP + IDP <=> ADP + ITP (R00722, EC 2.7.4.6). Catalysed by nucleoside-diphosphate kinase: ndk.
dAMP <=> dADP. ATP + dAMP <=> ADP + dADP (R01547, EC 2.7.4.3). Catalysed by adenylate kinase: KNN15_02685.
dAMP => Deoxyadenosine. dAMP + H2O <=> Deoxyadenosine + Orthophosphate (R02088, EC 3.1.3.5). Catalysed by 5'/3'-nucleotidase: surE; 5'-nucleotidase / UDP-sugar diphosphatase: KNN15_07185.
Deoxyadenosine => dAMP. ATP + Deoxyadenosine <=> ADP + dAMP (R02089, EC 2.7.1.76). Catalysed by deoxyadenosine/deoxycytidine kinase: KNN15_00875.
Deoxyadenosine <=> Adenine. Deoxyadenosine + Orthophosphate <=> Adenine + 2-Deoxy-D-ribose 1-phosphate (R02557, EC 2.4.2.1). Catalysed by purine-nucleoside phosphorylase: KNN15_08910; purine-nucleoside phosphorylase: KNN15_07370.

Modules complete in this genome:
Adenine ribonucleotide biosynthesis, IMP => ADP,ATP (M00049)
Guanine ribonucleotide biosynthesis, IMP => GDP,GTP (M00050)
Pyrimidine ribonucleotide biosynthesis, UMP => UDP/UTP,CDP/CTP (M00052)
Deoxyribonucleotide biosynthesis, ADP/GDP/CDP/UDP => dATP/dGTP/dCTP/dUTP (M00053)
